Cardiolipin Biosynthesis CL(13:0/i-20:0/23:0/23:0) (SMP0273055)

Organism: Mus musculus
Category: Metabolite Pathway / Metabolic

Summary:
Cardiolipin (CL) is an important component of the inner mitochondrial membrane where it constitutes about 20% of the total lipid composition. It is essential for the optimal function of numerous enzymes that are involved in mitochondrial energy metabolism (Wikipedia). Cardiolipin biosynthesis occurs mainly in the mitochondria, but there also exists an alternative synthesis route for CDP-diacylglycerol that takes place in the endoplasmic reticulum. This second route may supplement this pathway. All membrane-localized enzymes are coloured dark green in the image. First, dihydroxyacetone phosphate (or glycerone phosphate) from glycolysis is used by the cytosolic enzyme glycerol-3-phosphate dehydrogenase [NAD(+)] to synthesize sn-glycerol 3-phosphate. Second, the mitochondrial outer membrane enzyme glycerol-3-phosphate acyltransferase esterifies an acyl-group to the sn-1 position of sn-glycerol 3-phosphate to form 1-acyl-sn-glycerol 3-phosphate (lysophosphatidic acid or LPA). Third, the enzyme 1-acyl-sn-glycerol-3-phosphate acyltransferase converts LPA into phosphatidic acid (PA or 1,2-diacyl-sn-glycerol 3-phosphate) by esterifying an acyl-group to the sn-2 position of the glycerol backbone. PA is then transferred to the inner mitochondrial membrane to continue cardiolipin synthesis. Fourth, magnesium-dependent phosphatidate cytidylyltransferase catalyzes the conversion of PA into CDP-diacylglycerol. Fifth, CDP-diacylglycerol--glycerol-3-phosphate 3-phosphatidyltransferase synthesizes phosphatidylglycerophosphate (PGP). Sixth, phosphatidylglycerophosphatase and protein-tyrosine phosphatase dephosphorylates PGP to form phosphatidylglycerol (PG). Last, cardiolipin synthase catalyzes the synthesis of cardiolipin by transferring a phosphatidyl group from a second CDP-diacylglycerol to PG. It requires a divalent metal cation cofactor.

References:
PMID 3027100, PMID 3755721, PMID 3015943, PMID 1721057, PMID 16682971, PMID 16141072